AGORA2 Streptococcus pneumoniae GA49542: Pyrimidine synthesis
Organism: Streptococcus pneumoniae GA49542
22 reactions and 15 genes.

- 2 ATP + L-glutamine + H2O + Bicarbonate => 2 ADP + Carbamoyl phosphate + L-glutamate + 2 H+ + phosphate in the cytosol. Carbamoyl-Phosphate Synthase (Glutamine-Hydrolysing) (EC 6.3.5.5), encoded by 760855.3.1221_1.peg or 760855.3.1222_4.peg.
- L-aspartate + Carbamoyl phosphate => N-Carbamoyl-L-aspartate + H+ + phosphate in the cytosol. aspartate carbamoyltransferase (EC 2.1.3.2), encoded by 760855.3.1223_5.peg.
- (S)-dihydroorotate + H2O <=> N-Carbamoyl-L-aspartate + H+ in the cytosol. Dihydroorotase (EC 3.5.2.3), encoded by 760855.3.1121_6.peg.
- ATP + L-glutamine + H2O + UTP => ADP + CTP + L-glutamate + 2 H+ + phosphate in the cytosol. CTP Synthase (Glutamine) (EC 6.3.4.2), encoded by 760855.3.455_19.peg.
- (S)-dihydroorotate + Fumarate => Orotate + Succinate in the cytosol. Fumarate dependent DHORD (EC 1.3.98.1), encoded by 760855.3.705_9.peg.
- Orotate + 5-Phospho-alpha-D-ribose 1-diphosphate => Orotidine 5-phosphate + Diphosphate in the cytosol. Orotidine-5-phosphate pyrophosphate phosphoribosyltransferase (EC 2.4.2.10), encoded by 760855.3.646_13.peg.
- H+ + Orotidine 5-phosphate => CO2 + UMP in the cytosol. Orotidine-5-Phosphate Decarboxylase (EC 4.1.1.23), encoded by 760855.3.645_14.peg.
- ATP + Uridine => ADP + H+ + UMP in the cytosol. Uridine Kinase (ATP:Uridine) (EC 2.7.1.213, 2.7.1.48), encoded by CN72_RS08860.
- Cytidine + dCTP => CMP + dCDP + H+ in the cytosol. cytidine kinase (dCTP:Cytidine) (EC 2.7.1.48), encoded by CN72_RS08860.
- Cytidine + dUTP => CMP + dUDP + H+ in the cytosol. cytidine kinase (dUTP:Cytidine) (EC 2.7.1.48), encoded by CN72_RS08860.
- Cytidine + dATP => CMP + dADP + H+ in the cytosol. cytidine kinase (dATP:Cytidine) (EC 2.7.1.48), encoded by CN72_RS08860.
- Cytidine + dGTP => CMP + dGDP + H+ in the cytosol. cytidine kinase (dGTP:Cytidine) (EC 2.7.1.48), encoded by CN72_RS08860.
- Cytidine + dTTP => CMP + dTDP + H+ in the cytosol. cytidine kinase (dTTP:Cytidine) (EC 2.7.1.48), encoded by CN72_RS08860.
- GTP + Uridine => GDP + H+ + UMP in the cytosol. uridine kinase (GTP:Uridine) (EC 2.7.1.48), encoded by CN72_RS08860.
- ITP(3-) + Uridine => H+ + IDP(3-) + UMP in the cytosol. uridine kinase (ITP:Uridine) (EC 2.7.1.48), encoded by CN72_RS08860.
- Uridine + UTP => H+ + UDP + UMP in the cytosol. uridine kinase (UTP:Uridine) (EC 2.7.1.48), encoded by CN72_RS08860.
- dCTP + Uridine => dCDP + H+ + UMP in the cytosol. uridine kinase (dCTP:Uridine) (EC 2.7.1.48), encoded by CN72_RS08860.
- dUTP + Uridine => dUDP + H+ + UMP in the cytosol. uridine kinase (dUTP:Uridine) (EC 2.7.1.48), encoded by CN72_RS08860.
- dATP + Uridine => dADP + H+ + UMP in the cytosol. uridine kinase (dATP:Uridine) (EC 2.7.1.48), encoded by CN72_RS08860.
- dGTP + Uridine => dGDP + H+ + UMP in the cytosol. uridine kinase (dGTP:Uridine) (EC 2.7.1.48), encoded by CN72_RS08860.
- dTTP + Uridine => dTDP + H+ + UMP in the cytosol. uridine kinase (dTTP:Uridine) (EC 2.7.1.48), encoded by CN72_RS08860.
- alpha-D-Ribose 5-phosphate + uracil <=> H2O + Pseudouridine 5-phosphate in the cytosol. yUMP synthetase (EC 4.2.1.70), encoded by (CN72_RS10770 and CN72_RS08870) or (unknown gene and CN72_RS12060 and (CN72_RS06370 or CN72_RS04610) and unknown genes and CN72_RS07530).

Genes: 760855.3.1223_5.peg, 760855.3.1221_1.peg, 760855.3.1222_4.peg, 760855.3.455_19.peg, 760855.3.705_9.peg, 760855.3.1121_6.peg, 760855.3.645_14.peg, 760855.3.646_13.peg, CN72_RS08860, CN72_RS10770, CN72_RS08870, CN72_RS12060, CN72_RS06370, CN72_RS04610, CN72_RS07530